Phosphatidylethanolamine Biosynthesis PE(20:5(5Z,8Z,11Z,14Z,17Z)/20:5(5Z,8Z,11Z,14Z,17Z)) (SMP0087860, PW088879)

Organism: Rattus norvegicus
Category: Metabolic
Propagated by homology from PW016497

Description
Phosphatidylethanolamines (PE) are a class of phospholipids that incorporate a phosphoric acid headgroup into a diacylglycerol backbone. They are the second most abundant phospholipid in eukaryotic cell membranes, and contrary to phosphatidylcholine, it is concentrated with phosphatidylserine in the cell membrane's inner leaflet. In the visualization, all enzymes that are dark green in colour are membrane-localized. The first pathway synthesizes phosphatidylethanolamine from ethanolamine via the Kennedy pathway. First, the cytosol-localized enzyme choline/ethanolamine kinase catalyzes the conversion of choline into phosphocholine. Second, choline-phosphate cytidylyltransferase, localized to the endoplasmic reticulum membrane, catalyzes the conversion of phosphocholine to CDP-choline. Last, choline/ethanolaminephosphotransferase catalyzes phosphatidylcholine biosynthesis from CDP-choline. It requires either magnesium or manganese ions as cofactors. Phosphatidylethanolamine is also synthesized from phosphatidylserine at the mitochondrial inner membrane by phosphatidylserine decarboxylase. Phosphatidylserine, itself, is synthesized using a base-exchange reaction with phosphatidylcholine. This reaction is catalyzed by phosphatidylserine synthase which is located in the endoplasmic reticulum membrane.

Proteins
Phosphatidylserine decarboxylase proenzyme, mitochondrial (Pisd, D3ZAW2); Phosphatidylserine synthase 1 (Ptdss1, Q5PQL5); Ethanolamine-phosphate cytidylyltransferase (Pcyt2, O88637); Choline kinase alpha (Chka, Q01134); Cholinephosphotransferase 1 (Chpt1, Q66H21)

Metabolites
Adenosine diphosphate; Adenosine triphosphate; CDP-Ethanolamine; Carbon dioxide; Choline; Cytidine monophosphate; Cytidine triphosphate; DG(20:5(5Z,8Z,11Z,14Z,17Z)/20:5(5Z,8Z,11Z,14Z,17Z)/0:0); Ethanolamine; Hydrogen Ion; L-Serine; O-Phosphoethanolamine; PC(20:5(5Z,8Z,11Z,14Z,17Z)/20:5(5Z,8Z,11Z,14Z,17Z)); PE(20:5(5Z,8Z,11Z,14Z,17Z)/20:5(5Z,8Z,11Z,14Z,17Z)); PS(20:5(5Z,8Z,11Z,14Z,17Z)/20:5(5Z,8Z,11Z,14Z,17Z)); Pyrophosphate

Reactions and transport
1. L-Serine + PC(20:5(5Z,8Z,11Z,14Z,17Z)/20:5(5Z,8Z,11Z,14Z,17Z)) => PS(20:5(5Z,8Z,11Z,14Z,17Z)/20:5(5Z,8Z,11Z,14Z,17Z)) + Choline; catalysed by Phosphatidylserine synthase 1 (Ptdss1); EC 2.7.8.-
2. Transport: PS(20:5(5Z,8Z,11Z,14Z,17Z)/20:5(5Z,8Z,11Z,14Z,17Z)) [Endoplasmic Reticulum Membrane] => PS(20:5(5Z,8Z,11Z,14Z,17Z)/20:5(5Z,8Z,11Z,14Z,17Z)) [Mitochondrial Inner Membrane]
3. PS(20:5(5Z,8Z,11Z,14Z,17Z)/20:5(5Z,8Z,11Z,14Z,17Z)) => Carbon dioxide + PE(20:5(5Z,8Z,11Z,14Z,17Z)/20:5(5Z,8Z,11Z,14Z,17Z)); catalysed by Phosphatidylserine decarboxylase proenzyme, mitochondrial (Pisd)
4. Transport: PE(20:5(5Z,8Z,11Z,14Z,17Z)/20:5(5Z,8Z,11Z,14Z,17Z)) [Endoplasmic Reticulum Membrane] => PE(20:5(5Z,8Z,11Z,14Z,17Z)/20:5(5Z,8Z,11Z,14Z,17Z)) [Mitochondrial Inner Membrane]
5. Ethanolamine + Adenosine triphosphate => Adenosine diphosphate + Hydrogen Ion + O-Phosphoethanolamine; catalysed by Choline/ethanolamine kinase (Chka); EC 2.7.1.82
6. Cytidine triphosphate + O-Phosphoethanolamine => CDP-Ethanolamine + Pyrophosphate; catalysed by Ethanolamine-phosphate cytidylyltransferase (Pcyt2); EC 2.7.7.14
7. CDP-Ethanolamine + DG(20:5(5Z,8Z,11Z,14Z,17Z)/20:5(5Z,8Z,11Z,14Z,17Z)/0:0) => Cytidine monophosphate + PE(20:5(5Z,8Z,11Z,14Z,17Z)/20:5(5Z,8Z,11Z,14Z,17Z)); catalysed by Cholinephosphotransferase 1 (Chpt1)

Linked pathways
Phosphatidylcholine Biosynthesis via PC(20:5(5Z,8Z,11Z,14Z,17Z)/20:5(5Z,8Z,11Z,14Z,17Z))